A KEGG organism pathway
Organism: Leptospira kobayashii (Prokaryotes > Bacteria > Spirochaetota > Leptospira) (part 1 of 2)
Derived from the reference map by orthology, which does not show that the pathway is active here.

## Reaction sequence 1
1. Pyruvate <=> (S)-2-Acetolactate. (S)-2-Acetolactate + CO2 <=> 2 Pyruvate (R00226, EC 2.2.1.6). Catalysed by acetolactate synthase I/II/III large subunit: ilvB_1 (LPTSP3_g24240), ilvB_2 (LPTSP3_g27600); acetolactate synthase I/III small subunit: ilvH (LPTSP3_g24230).
2. (S)-2-Acetolactate <=> 3-Hydroxy-3-methyl-2-oxobutanoic acid (R05071, EC 1.1.1.86). Catalysed by ketol-acid reductoisomerase: ilvC (LPTSP3_g28670).
3. 3-Hydroxy-3-methyl-2-oxobutanoic acid <=> (R)-2,3-Dihydroxy-3-methylbutanoate. (R)-2,3-Dihydroxy-3-methylbutanoate + NADP+ <=> 3-Hydroxy-3-methyl-2-oxobutanoic acid + NADPH + H+ (R04440, EC 1.1.1.86). Catalysed by ketol-acid reductoisomerase: ilvC.
  Alternative to steps 2-3: (S)-2-Acetolactate => (R)-2,3-Dihydroxy-3-methylbutanoate. (R)-2,3-Dihydroxy-3-methylbutanoate + NADP+ <=> (S)-2-Acetolactate + NADPH + H+ (R04439, EC 1.1.1.86). Catalysed by ketol-acid reductoisomerase: ilvC.
4. (R)-2,3-Dihydroxy-3-methylbutanoate <=> 3-Methyl-2-oxobutanoic acid. (R)-2,3-Dihydroxy-3-methylbutanoate <=> 3-Methyl-2-oxobutanoic acid + H2O (R04441, EC 4.2.1.9). Catalysed by dihydroxy-acid dehydratase: ilvD-2 (LPTSP3_g01420), ilvD (LPTSP3_g08780).
5. 3-Methyl-2-oxobutanoic acid <=> L-Valine. L-Valine + 2-Oxoglutarate <=> 3-Methyl-2-oxobutanoic acid + L-Glutamate (R01214, EC 2.6.1.42). Catalysed by branched-chain amino acid aminotransferase: ilvE (LPTSP3_g36080).
6. New starting compound: 2-Oxobutanoate <=> (S)-2-Aceto-2-hydroxybutanoate. Pyruvate + 2-Oxobutanoate <=> (S)-2-Aceto-2-hydroxybutanoate + CO2 (R08648, EC 2.2.1.6). Catalysed by acetolactate synthase I/II/III large subunit: ilvB_1, ilvB_2; acetolactate synthase I/III small subunit: ilvH.
7. (S)-2-Aceto-2-hydroxybutanoate <=> (R)-3-Hydroxy-3-methyl-2-oxopentanoate (R05069, EC 1.1.1.86). Catalysed by ketol-acid reductoisomerase: ilvC.
8. (R)-3-Hydroxy-3-methyl-2-oxopentanoate <=> (R)-2,3-Dihydroxy-3-methylpentanoate. (R)-2,3-Dihydroxy-3-methylpentanoate + NADP+ <=> (R)-3-Hydroxy-3-methyl-2-oxopentanoate + NADPH + H+ (R05068, EC 1.1.1.86). Catalysed by ketol-acid reductoisomerase: ilvC.
9. (R)-2,3-Dihydroxy-3-methylpentanoate <=> (S)-3-Methyl-2-oxopentanoic acid. (R)-2,3-Dihydroxy-3-methylpentanoate <=> (S)-3-Methyl-2-oxopentanoic acid + H2O (R05070, EC 4.2.1.9). Catalysed by dihydroxy-acid dehydratase: ilvD-2, ilvD.
10. (S)-3-Methyl-2-oxopentanoic acid <=> L-Isoleucine. L-Isoleucine + 2-Oxoglutarate <=> (S)-3-Methyl-2-oxopentanoic acid + L-Glutamate (R02199, EC 2.6.1.42). Catalysed by branched-chain amino acid aminotransferase: ilvE.

## Reaction sequence 2
1. L-Aspartate <=> 4-Phospho-L-aspartate. ATP + L-Aspartate <=> ADP + 4-Phospho-L-aspartate (R00480, EC 2.7.2.4). Catalysed by aspartate kinase: lysC (LPTSP3_g01540).
2. 4-Phospho-L-aspartate <=> L-Aspartate 4-semialdehyde. L-Aspartate 4-semialdehyde + Orthophosphate + NADP+ <=> 4-Phospho-L-aspartate + NADPH + H+ (R02291, EC 1.2.1.11). Catalysed by aspartate-semialdehyde dehydrogenase: asd (LPTSP3_g36580).
3. L-Aspartate 4-semialdehyde <=> (2S,4S)-4-Hydroxy-2,3,4,5-tetrahydrodipicolinate. L-Aspartate 4-semialdehyde + Pyruvate <=> (2S,4S)-4-Hydroxy-2,3,4,5-tetrahydrodipicolinate + H2O (R10147, EC 4.3.3.7). Catalysed by 4-hydroxy-tetrahydrodipicolinate synthase: dapA (LPTSP3_g28330).
4. (2S,4S)-4-Hydroxy-2,3,4,5-tetrahydrodipicolinate <=> 2,3,4,5-Tetrahydrodipicolinate. 2,3,4,5-Tetrahydrodipicolinate + NAD+ + H2O <=> (2S,4S)-4-Hydroxy-2,3,4,5-tetrahydrodipicolinate + NADH + H+ (R04198, EC 1.17.1.8). Catalysed by 4-hydroxy-tetrahydrodipicolinate reductase: dapB (LPTSP3_g28320). Alternatively: 2,3,4,5-Tetrahydrodipicolinate + NADP+ + H2O <=> (2S,4S)-4-Hydroxy-2,3,4,5-tetrahydrodipicolinate + NADPH + H+ (R04199, EC 1.17.1.8). Catalysed by 4-hydroxy-tetrahydrodipicolinate reductase: dapB.
5. 2,3,4,5-Tetrahydrodipicolinate <=> LL-2,6-Diaminoheptanedioate. LL-2,6-Diaminoheptanedioate + 2-Oxoglutarate <=> 2,3,4,5-Tetrahydrodipicolinate + L-Glutamate + H2O (R07613, EC 2.6.1.83). Catalysed by LL-diaminopimelate aminotransferase: dapL (LPTSP3_g10130).
6. LL-2,6-Diaminoheptanedioate <=> meso-2,6-Diaminoheptanedioate (R02735, EC 5.1.1.7). Catalysed by diaminopimelate epimerase: dapF (LPTSP3_g29700).
7. meso-2,6-Diaminoheptanedioate <=> L-Lysine. meso-2,6-Diaminoheptanedioate <=> L-Lysine + CO2 (R00451, EC 4.1.1.20). Catalysed by diaminopimelate decarboxylase: lysA (LPTSP3_g13860), lysA1 (LPTSP3_g34890).

## Reaction sequence 3
1. Chorismate <=> Anthranilate. Chorismate + Ammonia <=> Anthranilate + Pyruvate + H2O (R00985, EC 4.1.3.27). Catalysed by anthranilate synthase component I: LPTSP3_g00280; anthranilate synthase component II: pabA_1 (LPTSP3_g00290), pabA_2 (LPTSP3_g00500). Alternatively: Chorismate + L-Glutamine <=> Anthranilate + Pyruvate + L-Glutamate (R00986, EC 4.1.3.27). Catalysed by anthranilate synthase component I: LPTSP3_g00280; anthranilate synthase component II: pabA_1, pabA_2.
2. Anthranilate <=> N-(5-Phospho-D-ribosyl)anthranilate. N-(5-Phospho-D-ribosyl)anthranilate + Diphosphate <=> Anthranilate + 5-Phospho-alpha-D-ribose 1-diphosphate (R01073, EC 2.4.2.18). Catalysed by anthranilate phosphoribosyltransferase: trpD (LPTSP3_g13460).
3. N-(5-Phospho-D-ribosyl)anthranilate <=> 1-(2-Carboxyphenylamino)-1-deoxy-D-ribulose 5-phosphate (R03509, EC 5.3.1.24). Catalysed by phosphoribosylanthranilate isomerase: trpF (LPTSP3_g27210).
4. 1-(2-Carboxyphenylamino)-1-deoxy-D-ribulose 5-phosphate <=> Indoleglycerol phosphate. 1-(2-Carboxyphenylamino)-1-deoxy-D-ribulose 5-phosphate <=> Indoleglycerol phosphate + CO2 + H2O (R03508, EC 4.1.1.48). Catalysed by indole-3-glycerol phosphate synthase: trpC (LPTSP3_g11560).
5. Indoleglycerol phosphate <=> L-Tryptophan. L-Serine + Indoleglycerol phosphate <=> L-Tryptophan + D-Glyceraldehyde 3-phosphate + H2O (R02722, EC 4.2.1.20). Catalysed by tryptophan synthase alpha chain: trpA (LPTSP3_g07940); tryptophan synthase beta chain: trpB (LPTSP3_g07930).

## Reaction sequence 4
1. L-Aspartate <=> 4-Phospho-L-aspartate. Reaction R00480 (lysC), as in step 1 of reaction sequence 2.
2. 4-Phospho-L-aspartate <=> L-Aspartate 4-semialdehyde. Reaction R02291 (asd), as in step 2 of reaction sequence 2.
3. L-Aspartate 4-semialdehyde <=> L-Homoserine. L-Homoserine + NAD+ <=> L-Aspartate 4-semialdehyde + NADH + H+ (R01773, EC 1.1.1.3). Catalysed by homoserine dehydrogenase: thrA (LPTSP3_g00560). Alternatively: L-Homoserine + NADP+ <=> L-Aspartate 4-semialdehyde + NADPH + H+ (R01775, EC 1.1.1.3). Catalysed by homoserine dehydrogenase: thrA.
4. L-Homoserine <=> O-Phospho-L-homoserine. ATP + L-Homoserine <=> ADP + O-Phospho-L-homoserine (R01771, EC 2.7.1.39). Catalysed by homoserine kinase: thrB (LPTSP3_g10950).
5. O-Phospho-L-homoserine <=> L-Threonine. O-Phospho-L-homoserine + H2O <=> L-Threonine + Orthophosphate (R01466, EC 4.2.3.1). Catalysed by threonine synthase: thrC (LPTSP3_g02100).

## Reaction sequence 5
1. L-Valine <=> 3-Methyl-2-oxobutanoic acid. Reaction R01214 (ilvE), as in step 5 of reaction sequence 1.
2. 3-Methyl-2-oxobutanoic acid <=> 2-Dehydropantoate. 5,10-Methylenetetrahydrofolate + 3-Methyl-2-oxobutanoic acid + H2O <=> Tetrahydrofolate + 2-Dehydropantoate (R01226, EC 2.1.2.11). Catalysed by 3-methyl-2-oxobutanoate hydroxymethyltransferase: panB (LPTSP3_g02190).
3. 2-Dehydropantoate <=> (R)-Pantoate. (R)-Pantoate + NADP+ <=> 2-Dehydropantoate + NADPH + H+ (R02472, EC 1.1.1.169). Catalysed by 2-dehydropantoate 2-reductase: LPTSP3_g09310.
4. New starting compound: L-Aspartate <=> beta-Alanine. L-Aspartate <=> beta-Alanine + CO2 (R00489, EC 4.1.1.11). Catalysed by aspartate 1-decarboxylase: panD (LPTSP3_g23430).
5. (R)-Pantoate + beta-Alanine <=> Pantothenate. ATP + (R)-Pantoate + beta-Alanine <=> AMP + Diphosphate + Pantothenate (R02473, EC 6.3.2.1). Catalysed by pantoate--beta-alanine ligase: panC (LPTSP3_g16900).

## Reaction sequence 6
1. 3-Methyl-2-oxobutanoic acid + Acetyl-CoA <=> alpha-Isopropylmalate. alpha-Isopropylmalate + CoA <=> Acetyl-CoA + 3-Methyl-2-oxobutanoic acid + H2O (R01213, EC 2.3.3.13). Catalysed by 2-isopropylmalate synthase: leuA_1 (LPTSP3_g10480), leuA_3 (LPTSP3_g16650).
2. alpha-Isopropylmalate <=> (2R,3S)-3-Isopropylmalate. alpha-Isopropylmalate <=> 2-Isopropylmaleate + H2O (R03968, EC 4.2.1.33). Catalysed by 3-isopropylmalate/(R)-2-methylmalate dehydratase large subunit: leuC_1 (LPTSP3_g16240), leuC_2 (LPTSP3_g18920); 3-isopropylmalate/(R)-2-methylmalate dehydratase small subunit: leuD_1 (LPTSP3_g16230), leuD_2 (LPTSP3_g18910). Then: (2R,3S)-3-Isopropylmalate <=> 2-Isopropylmaleate + H2O (R04001, EC 4.2.1.33). Catalysed by 3-isopropylmalate/(R)-2-methylmalate dehydratase large subunit: leuC_1, leuC_2; 3-isopropylmalate/(R)-2-methylmalate dehydratase small subunit: leuD_1, leuD_2.
3. (2R,3S)-3-Isopropylmalate => 4-Methyl-2-oxopentanoate. (2R,3S)-3-Isopropylmalate + NAD+ <=> (2S)-2-Isopropyl-3-oxosuccinate + NADH + H+ (R04426, EC 1.1.1.85). Catalysed by 3-isopropylmalate dehydrogenase: leuB (LPTSP3_g23780). Then: 4-Methyl-2-oxopentanoate + CO2 <=> (2S)-2-Isopropyl-3-oxosuccinate (R01652). Non-enzymatic.

## Reaction sequence 7
1. D-Glucose 1-phosphate <=> dTDP-glucose. dTTP + D-Glucose 1-phosphate <=> Diphosphate + dTDP-glucose (R02328, EC 2.7.7.24). Catalysed by glucose-1-phosphate thymidylyltransferase: rfbA (LPTSP3_g21480), LPTSP3_g30430.
2. dTDP-glucose <=> dTDP-4-oxo-6-deoxy-D-glucose. dTDP-glucose <=> dTDP-4-oxo-6-deoxy-D-glucose + H2O (R06513, EC 4.2.1.46). Catalysed by dTDP-glucose 4,6-dehydratase: LPTSP3_g20990, rfbB_1 (LPTSP3_g21440).
3. dTDP-4-oxo-6-deoxy-D-glucose <=> dTDP-4-dehydro-beta-L-rhamnose (R06514, EC 5.1.3.13). Catalysed by dTDP-4-dehydrorhamnose 3,5-epimerase: LPTSP3_g21470.
4. dTDP-4-dehydro-beta-L-rhamnose <=> dTDP-L-rhamnose. dTDP-L-rhamnose + NADP+ <=> dTDP-4-dehydro-beta-L-rhamnose + NADPH + H+ (R02777, EC 1.1.1.133). Catalysed by dTDP-4-dehydrorhamnose reductase: rfbD (LPTSP3_g21460).

## Reaction sequence 8
1. L-Serine <=> O-Acetyl-L-serine. L-Serine + Acetyl-CoA <=> O-Acetyl-L-serine + CoA (R00586, EC 2.3.1.30). Catalysed by serine O-acetyltransferase: cysE (LPTSP3_g00330), LPTSP3_g28550.
2. O-Acetyl-L-serine + Hydrogen sulfide <=> L-Cysteine. O-Acetyl-L-serine + Hydrogen sulfide <=> L-Cysteine + Acetate (R00897, EC 2.5.1.47). Catalysed by cysteine synthase: cysM (LPTSP3_g03290), cysK_1 (LPTSP3_g11170), cysK_2 (LPTSP3_g18890).

## Reaction sequence 9 (genes listed for only part of it)
1. 5-Phospho-alpha-D-ribose 1-diphosphate <=> 1-(5-Phospho-D-ribosyl)-ATP. 1-(5-Phospho-D-ribosyl)-ATP + Diphosphate <=> ATP + 5-Phospho-alpha-D-ribose 1-diphosphate (R01071, EC 2.4.2.17). Catalysed by ATP phosphoribosyltransferase: hisG (LPTSP3_g08190); ATP phosphoribosyltransferase regulatory subunit: hisZ (LPTSP3_g20210).
2. 1-(5-Phospho-D-ribosyl)-ATP <=> Phosphoribosyl-AMP. 1-(5-Phospho-D-ribosyl)-ATP + H2O <=> Phosphoribosyl-AMP + Diphosphate (R04035, EC 3.6.1.31). Catalysed by phosphoribosyl-ATP pyrophosphohydrolase: hisE (LPTSP3_g26100).
3. Phosphoribosyl-AMP <=> 5-(5-Phospho-D-ribosylaminoformimino)-1-(5-phosphoribosyl)-imidazole-4-carboxamide. Phosphoribosyl-AMP + H2O <=> 5-(5-Phospho-D-ribosylaminoformimino)-1-(5-phosphoribosyl)-imidazole-4-carboxamide (R04037, EC 3.5.4.19). Catalysed by phosphoribosyl-AMP cyclohydrolase: LPTSP3_g34510.
4. 5-(5-Phospho-D-ribosylaminoformimino)-1-(5-phosphoribosyl)-imidazole-4-carboxamide <=> N-(5'-Phospho-D-1'-ribulosylformimino)-5-amino-1-(5''-phospho-D-ribosyl)-4-imidazolecarboxamide (R04640, EC 5.3.1.16). Catalysed by phosphoribosylformimino-5-aminoimidazole carboxamide ribotide isomerase: hisA (LPTSP3_g26750).
5. N-(5'-Phospho-D-1'-ribulosylformimino)-5-amino-1-(5''-phospho-D-ribosyl)-4-imidazolecarboxamide <=> D-erythro-1-(Imidazol-4-yl)glycerol 3-phosphate. N-(5'-Phospho-D-1'-ribulosylformimino)-5-amino-1-(5''-phospho-D-ribosyl)-4-imidazolecarboxamide + L-Glutamine <=> D-erythro-1-(Imidazol-4-yl)glycerol 3-phosphate + 1-(5'-Phosphoribosyl)-5-amino-4-imidazolecarboxamide + L-Glutamate (R04558, EC 4.3.2.10). Catalysed by imidazole glycerol-phosphate synthase subunit HisF: hisF (LPTSP3_g17890); imidazole glycerol-phosphate synthase subunit HisH: hisH (LPTSP3_g26760).
6. D-erythro-1-(Imidazol-4-yl)glycerol 3-phosphate <=> 3-(Imidazol-4-yl)-2-oxopropyl phosphate. D-erythro-1-(Imidazol-4-yl)glycerol 3-phosphate <=> 3-(Imidazol-4-yl)-2-oxopropyl phosphate + H2O (R03457, EC 4.2.1.19). Catalysed by imidazoleglycerol-phosphate dehydratase: hisB (LPTSP3_g26770).
7. 3-(Imidazol-4-yl)-2-oxopropyl phosphate <=> L-Histidinol phosphate. L-Histidinol phosphate + 2-Oxoglutarate <=> 3-(Imidazol-4-yl)-2-oxopropyl phosphate + L-Glutamate (R03243, EC 2.6.1.9). Catalysed by histidinol-phosphate aminotransferase: hisC (LPTSP3_g16640).
8. L-Histidinol phosphate <=> L-Histidinol. Reaction R03013. No gene is listed for this step.
9. L-Histidinol <=> L-Histidinal. L-Histidinol + NAD+ <=> L-Histidinal + NADH + H+ (R03012, EC 1.1.1.23). Catalysed by histidinol dehydrogenase: hisD (LPTSP3_g16890).
10. L-Histidinal <=> L-Histidine. L-Histidinal + H2O + NAD+ <=> L-Histidine + NADH + H+ (R01163, EC 1.1.1.23). Catalysed by histidinol dehydrogenase: hisD.

## Reaction sequence 10 (genes listed for only part of it)
1. L-Glutamate <=> L-Glutamyl-tRNA(Glu). tRNA(Glu) + L-Glutamate + ATP <=> L-Glutamyl-tRNA(Glu) + Diphosphate + AMP (R05578, EC 6.1.1.17). Catalysed by glutamyl-tRNA synthetase: gltX (LPTSP3_g06630).
2. L-Glutamyl-tRNA(Glu) <=> (S)-4-Amino-5-oxopentanoate. L-Glutamyl-tRNA(Glu) + NADPH + H+ <=> (S)-4-Amino-5-oxopentanoate + tRNA(Glu) + NADP+ (R04109, EC 1.2.1.70). Catalysed by glutamyl-tRNA reductase: hemA (LPTSP3_g11260).
3. (S)-4-Amino-5-oxopentanoate <=> 5-Aminolevulinate. 5-Aminolevulinate <=> (S)-4-Amino-5-oxopentanoate (R02272, EC 5.4.3.8). Catalysed by glutamate-1-semialdehyde 2,1-aminomutase: hemL (LPTSP3_g11230), LPTSP3_g16150.
4. 5-Aminolevulinate <=> Porphobilinogen. 2 5-Aminolevulinate <=> Porphobilinogen + 2 H2O (R00036, EC 4.2.1.24). Catalysed by porphobilinogen synthase: hemB (LPTSP3_g11240).
5. Porphobilinogen <=> Hydroxymethylbilane. 4 Porphobilinogen + H2O <=> Hydroxymethylbilane + 4 Ammonia (R00084, EC 2.5.1.61). Catalysed by hydroxymethylbilane synthase: hemC (LPTSP3_g11250).
6. Hydroxymethylbilane <=> Uroporphyrinogen III. Reaction R03165. No gene is listed for this step.
7. Uroporphyrinogen III <=> Coproporphyrinogen III. Uroporphyrinogen III <=> Coproporphyrinogen III + 4 CO2 (R03197, EC 4.1.1.37). Catalysed by uroporphyrinogen decarboxylase: hemE (LPTSP3_g11220).
8. Coproporphyrinogen III <=> Protoporphyrinogen IX. Coproporphyrinogen III + 2 S-Adenosyl-L-methionine <=> Protoporphyrinogen IX + 2 CO2 + 2 L-Methionine + 2 5'-Deoxyadenosine (R06895, EC 1.3.98.3). Catalysed by oxygen-independent coproporphyrinogen III oxidase: hemN_1 (LPTSP3_g11210).
9. Protoporphyrinogen IX <=> Protoporphyrin. Protoporphyrinogen IX + 3 Oxygen <=> Protoporphyrin + 3 Hydrogen peroxide (R03222, EC 1.3.3.4). Catalysed by protoporphyrinogen/coproporphyrinogen III oxidase: hemG (LPTSP3_g11200).
10. Protoporphyrin <=> Heme. Protoporphyrin + Fe2+ <=> Heme + 2 H+ (R00310, EC 4.98.1.1). Catalysed by protoporphyrin/coproporphyrin ferrochelatase: LPTSP3_g11190.

## Reaction sequence 11 (genes listed for only part of it)
1. GTP <=> 2,5-Diamino-6-(5-phospho-D-ribosylamino)pyrimidin-4(3H)-one. GTP + 4 H2O <=> Formate + 2,5-Diamino-6-(5-phospho-D-ribosylamino)pyrimidin-4(3H)-one + 2 Orthophosphate (R00425, EC 3.5.4.25). Catalysed by 3,4-dihydroxy 2-butanone 4-phosphate synthase / GTP cyclohydrolase II: ribB (LPTSP3_g13540).
2. 2,5-Diamino-6-(5-phospho-D-ribosylamino)pyrimidin-4(3H)-one <=> 5-Amino-6-(5'-phosphoribosylamino)uracil. 2,5-Diamino-6-(5-phospho-D-ribosylamino)pyrimidin-4(3H)-one + H2O <=> 5-Amino-6-(5'-phosphoribosylamino)uracil + Ammonia (R03459, EC 3.5.4.26). Catalysed by diaminohydroxyphosphoribosylaminopyrimidine deaminase / 5-amino-6-(5-phosphoribosylamino)uracil reductase: LPTSP3_g13510.
3. 5-Amino-6-(5'-phosphoribosylamino)uracil <=> 5-Amino-6-(5'-phospho-D-ribitylamino)uracil. 5-Amino-6-(5'-phospho-D-ribitylamino)uracil + NADP+ <=> 5-Amino-6-(5'-phosphoribosylamino)uracil + NADPH + H+ (R03458, EC 1.1.1.193). Catalysed by diaminohydroxyphosphoribosylaminopyrimidine deaminase / 5-amino-6-(5-phosphoribosylamino)uracil reductase: LPTSP3_g13510.
4. 5-Amino-6-(5'-phospho-D-ribitylamino)uracil <=> 5-Amino-6-(1-D-ribitylamino)uracil. Reaction R07280. No gene is listed for this step.
5. New starting compound: D-Ribulose 5-phosphate <=> L-3,4-Dihydroxybutan-2-one 4-phosphate. D-Ribulose 5-phosphate <=> L-3,4-Dihydroxybutan-2-one 4-phosphate + Formate (R07281, EC 4.1.99.12). Catalysed by 3,4-dihydroxy 2-butanone 4-phosphate synthase / GTP cyclohydrolase II: ribB.
6. 5-Amino-6-(1-D-ribitylamino)uracil + L-3,4-Dihydroxybutan-2-one 4-phosphate <=> 6,7-Dimethyl-8-(D-ribityl)lumazine. 5-Amino-6-(1-D-ribitylamino)uracil + L-3,4-Dihydroxybutan-2-one 4-phosphate <=> 6,7-Dimethyl-8-(D-ribityl)lumazine + 2 H2O + Orthophosphate (R04457, EC 2.5.1.78). Catalysed by 6,7-dimethyl-8-ribityllumazine synthase: ribH (LPTSP3_g22910).
7. 6,7-Dimethyl-8-(D-ribityl)lumazine <=> Riboflavin. 2 6,7-Dimethyl-8-(D-ribityl)lumazine <=> Riboflavin + 5-Amino-6-(1-D-ribitylamino)uracil (R00066, EC 2.5.1.9). Catalysed by riboflavin synthase: ribC (LPTSP3_g13520).
8. Riboflavin <=> FMN. ATP + Riboflavin <=> ADP + FMN (R00549, EC 2.7.1.26). Catalysed by riboflavin kinase / FMN adenylyltransferase: ribF (LPTSP3_g03410).
9. FMN <=> FAD. ATP + FMN <=> Diphosphate + FAD (R00161, EC 2.7.7.2). Catalysed by riboflavin kinase / FMN adenylyltransferase: ribF.

## Reaction sequence 12 (genes listed for only part of it)
1. D-Glyceraldehyde 3-phosphate + Pyruvate <=> 1-Deoxy-D-xylulose 5-phosphate. Pyruvate + D-Glyceraldehyde 3-phosphate <=> 1-Deoxy-D-xylulose 5-phosphate + CO2 (R05636, EC 2.2.1.7). Catalysed by 1-deoxy-D-xylulose-5-phosphate synthase: dxs (LPTSP3_g08030).
2. 1-Deoxy-D-xylulose 5-phosphate <=> 2-C-Methyl-D-erythritol 4-phosphate. 2-C-Methyl-D-erythritol 4-phosphate + NADP+ <=> 1-Deoxy-D-xylulose 5-phosphate + NADPH + H+ (R05688, EC 1.1.1.267). Catalysed by 1-deoxy-D-xylulose-5-phosphate reductoisomerase: dxr (LPTSP3_g07900).
3. 2-C-Methyl-D-erythritol 4-phosphate <=> 4-(Cytidine 5'-diphospho)-2-C-methyl-D-erythritol. 2-C-Methyl-D-erythritol 4-phosphate + CTP <=> 4-(Cytidine 5'-diphospho)-2-C-methyl-D-erythritol + Diphosphate (R05633, EC 2.7.7.60). Catalysed by 2-C-methyl-D-erythritol 4-phosphate cytidylyltransferase: ispD (LPTSP3_g13870).
4. 4-(Cytidine 5'-diphospho)-2-C-methyl-D-erythritol <=> 2-Phospho-4-(cytidine 5'-diphospho)-2-C-methyl-D-erythritol. 4-(Cytidine 5'-diphospho)-2-C-methyl-D-erythritol + ATP <=> 2-Phospho-4-(cytidine 5'-diphospho)-2-C-methyl-D-erythritol + ADP (R05634, EC 2.7.1.148). Catalysed by 4-diphosphocytidyl-2-C-methyl-D-erythritol kinase: ispE (LPTSP3_g01910).
5. 2-Phospho-4-(cytidine 5'-diphospho)-2-C-methyl-D-erythritol <=> 2-C-Methyl-D-erythritol 2,4-cyclodiphosphate. 2-Phospho-4-(cytidine 5'-diphospho)-2-C-methyl-D-erythritol <=> 2-C-Methyl-D-erythritol 2,4-cyclodiphosphate + CMP (R05637, EC 4.6.1.12). Catalysed by 2-C-methyl-D-erythritol 2,4-cyclodiphosphate synthase: ispF (LPTSP3_g02780).
6. 2-C-Methyl-D-erythritol 2,4-cyclodiphosphate <=> 1-Hydroxy-2-methyl-2-butenyl 4-diphosphate. 2-C-Methyl-D-erythritol 2,4-cyclodiphosphate + 2 Reduced ferredoxin <=> 1-Hydroxy-2-methyl-2-butenyl 4-diphosphate + H2O + 2 Oxidized ferredoxin (R08689, EC 1.17.7.1). Catalysed by (E)-4-hydroxy-3-methylbut-2-enyl-diphosphate synthase: ispG (LPTSP3_g22840). Alternatively: 1-Hydroxy-2-methyl-2-butenyl 4-diphosphate + H2O + Oxidized flavodoxin <=> 2-C-Methyl-D-erythritol 2,4-cyclodiphosphate + Reduced flavodoxin (R10859, EC 1.17.7.3). Catalysed by (E)-4-hydroxy-3-methylbut-2-enyl-diphosphate synthase: ispG.
7. 1-Hydroxy-2-methyl-2-butenyl 4-diphosphate <=> Isopentenyl diphosphate. 1-Hydroxy-2-methyl-2-butenyl 4-diphosphate + 2 Reduced ferredoxin + 2 H+ <=> Isopentenyl diphosphate + 2 Oxidized ferredoxin + H2O (R05884, EC 1.17.7.4). Catalysed by 4-hydroxy-3-methylbut-2-en-1-yl diphosphate reductase: ispH (LPTSP3_g19370).
8. Isopentenyl diphosphate <=> Dimethylallyl diphosphate. Reaction R01123. No gene is listed for this step.

## Reaction sequence 13 (genes listed for only part of it)
1. L-Glutamyl-tRNA(Glu) <=> (S)-4-Amino-5-oxopentanoate. Reaction R04109 (hemA), as in step 2 of reaction sequence 10.
2. (S)-4-Amino-5-oxopentanoate <=> 5-Aminolevulinate. Reaction R02272 (hemL, LPTSP3_g16150), as in step 3 of reaction sequence 10.
3. 5-Aminolevulinate <=> Porphobilinogen. Reaction R00036 (hemB), as in step 4 of reaction sequence 10.
4. Porphobilinogen <=> Hydroxymethylbilane. Reaction R00084 (hemC), as in step 5 of reaction sequence 10.
5. Hydroxymethylbilane <=> Uroporphyrinogen III. Reaction R03165. No gene is listed for this step.
6. Uroporphyrinogen III <=> Precorrin 2. 2 S-Adenosyl-L-methionine + Uroporphyrinogen III <=> 2 S-Adenosyl-L-homocysteine + Precorrin 2 (R03194, EC 2.1.1.107). Catalysed by uroporphyrin-III C-methyltransferase / precorrin-2 dehydrogenase / sirohydrochlorin ferrochelatase: LPTSP3_g15990; uroporphyrin-III C-methyltransferase: LPTSP3_g11310.
7. Precorrin 2 <=> Sirohydrochlorin. Precorrin 2 + NAD+ <=> Sirohydrochlorin + NADH + H+ (R03947, EC 1.3.1.76). Catalysed by uroporphyrin-III C-methyltransferase / precorrin-2 dehydrogenase / sirohydrochlorin ferrochelatase: LPTSP3_g15990; precorrin-2 dehydrogenase: cysG (LPTSP3_g11300).
8. Sirohydrochlorin <=> Siroheme. Siroheme + 2 H+ <=> Fe2+ + Sirohydrochlorin (R02864, EC 4.99.1.4). Catalysed by uroporphyrin-III C-methyltransferase / precorrin-2 dehydrogenase / sirohydrochlorin ferrochelatase: LPTSP3_g15990.

## Reaction sequence 14 (genes listed for only part of it)
1. Phosphoenolpyruvate + D-Erythrose 4-phosphate <=> 2-Dehydro-3-deoxy-D-arabino-heptonate 7-phosphate. Phosphoenolpyruvate + D-Erythrose 4-phosphate + H2O <=> 2-Dehydro-3-deoxy-D-arabino-heptonate 7-phosphate + Orthophosphate (R01826, EC 2.5.1.54). Catalysed by 3-deoxy-7-phosphoheptulonate synthase: LPTSP3_g02200.
2. 2-Dehydro-3-deoxy-D-arabino-heptonate 7-phosphate <=> 3-Dehydroquinate. 2-Dehydro-3-deoxy-D-arabino-heptonate 7-phosphate <=> 3-Dehydroquinate + Orthophosphate (R03083, EC 4.2.3.4). Catalysed by 3-dehydroquinate synthase: aroB (LPTSP3_g08270).
3. 3-Dehydroquinate <=> 3-Dehydroshikimate. 3-Dehydroquinate <=> 3-Dehydroshikimate + H2O (R03084, EC 4.2.1.10). Catalysed by 3-dehydroquinate dehydratase I: aroD (LPTSP3_g35400).
4. 3-Dehydroshikimate <=> Shikimate. Reaction R02413. No gene is listed for this step.
5. Shikimate <=> Shikimate 3-phosphate. ATP + Shikimate <=> ADP + Shikimate 3-phosphate (R02412, EC 2.7.1.71). Catalysed by shikimate kinase: aroK (LPTSP3_g37260).
6. Shikimate 3-phosphate <=> 5-O-(1-Carboxyvinyl)-3-phosphoshikimate. Phosphoenolpyruvate + Shikimate 3-phosphate <=> Orthophosphate + 5-O-(1-Carboxyvinyl)-3-phosphoshikimate (R03460, EC 2.5.1.19). Catalysed by 3-phosphoshikimate 1-carboxyvinyltransferase: aroA (LPTSP3_g08100).
7. 5-O-(1-Carboxyvinyl)-3-phosphoshikimate <=> Chorismate. 5-O-(1-Carboxyvinyl)-3-phosphoshikimate <=> Chorismate + Orthophosphate (R01714, EC 4.2.3.5). Catalysed by chorismate synthase: aroC (LPTSP3_g35360).

## Reaction sequence 15 (genes listed for only part of it)
1. Ammonia <=> L-Glutamine. ATP + L-Glutamate + Ammonia <=> ADP + Orthophosphate + L-Glutamine (R00253, EC 6.3.1.2). Catalysed by glutamine synthetase: glnA (LPTSP3_g13660).
2. L-Glutamine <=> Carbamoyl phosphate. 2 ATP + L-Glutamine + HCO3- + H2O <=> 2 ADP + Orthophosphate + L-Glutamate + Carbamoyl phosphate (R00575, EC 6.3.5.5). Catalysed by carbamoyl-phosphate synthase large subunit: carB (LPTSP3_g12230), LPTSP3_g34880; carbamoyl-phosphate synthase small subunit: carA (LPTSP3_g27410).
3. Carbamoyl phosphate <=> L-Citrulline. Carbamoyl phosphate + L-Ornithine <=> Orthophosphate + L-Citrulline (R01398, EC 2.1.3.3). Catalysed by ornithine carbamoyltransferase: argF (LPTSP3_g25180).
4. L-Citrulline <=> N-(L-Arginino)succinate. ATP + L-Citrulline + L-Aspartate <=> AMP + Diphosphate + N-(L-Arginino)succinate (R01954, EC 6.3.4.5). Catalysed by argininosuccinate synthase: argG (LPTSP3_g00780).
5. N-(L-Arginino)succinate <=> L-Arginine. N-(L-Arginino)succinate <=> Fumarate + L-Arginine (R01086, EC 4.3.2.1). Catalysed by argininosuccinate lyase: argH (LPTSP3_g19130).
6. L-Arginine <=> CO2 + Ammonia. Reaction R13308. No gene is listed for this step.

## Reaction sequence 16 (genes listed for only part of it)
1. Acetyl-CoA + Oxaloacetate <=> Citrate. Citrate + CoA <=> Acetyl-CoA + H2O + Oxaloacetate (R00351, EC 2.3.3.1). Catalysed by citrate synthase: gltA_1 (LPTSP3_g10280), gltA_2 (LPTSP3_g28820).
2. Citrate <=> cis-Aconitate. Citrate <=> cis-Aconitate + H2O (R01325, EC 4.2.1.3). Catalysed by aconitate hydratase: acn (LPTSP3_g36390).
3. cis-Aconitate <=> Isocitrate. Isocitrate <=> cis-Aconitate + H2O (R01900, EC 4.2.1.3). Catalysed by aconitate hydratase: acn.
4. Isocitrate <=> Glyoxylate. Reaction R00479. No gene is listed for this step.
5. Acetyl-CoA + Glyoxylate => (S)-Malate. Reaction R00472 or R00473 then R10612. No gene is listed for this step.
6. (S)-Malate <=> Oxaloacetate. (S)-Malate + NAD+ <=> Oxaloacetate + NADH + H+ (R00342, EC 1.1.1.37). Catalysed by malate dehydrogenase: mdh (LPTSP3_g10990).

## Reaction sequence 17
1. Dimethylallyl diphosphate + Isopentenyl diphosphate <=> Geranyl diphosphate. Dimethylallyl diphosphate + Isopentenyl diphosphate <=> Diphosphate + Geranyl diphosphate (R01658, EC 2.5.1.1). Catalysed by geranylgeranyl diphosphate synthase, type II: ispA_1 (LPTSP3_g00740).
2. Geranyl diphosphate + Isopentenyl diphosphate <=> trans,trans-Farnesyl diphosphate. Geranyl diphosphate + Isopentenyl diphosphate <=> Diphosphate + trans,trans-Farnesyl diphosphate (R02003, EC 2.5.1.10). Catalysed by geranylgeranyl diphosphate synthase, type II: ispA_1.
3. trans,trans-Farnesyl diphosphate + Isopentenyl diphosphate <=> Geranylgeranyl diphosphate. trans,trans-Farnesyl diphosphate + Isopentenyl diphosphate <=> Diphosphate + Geranylgeranyl diphosphate (R02061, EC 2.5.1.29). Catalysed by geranylgeranyl diphosphate synthase, type II: ispA_1.

## Reaction sequence 18 (genes listed for only part of it)
1. D-Glucose 1-phosphate <=> ADP-glucose. ATP + D-Glucose 1-phosphate <=> Diphosphate + ADP-glucose (R00948, EC 2.7.7.27). Catalysed by glucose-1-phosphate adenylyltransferase: glgC (LPTSP3_g20050).
2. ADP-glucose <=> Amylose. ADP-glucose + Amylose <=> ADP + Amylose (R02421, EC 2.4.1.21). Catalysed by starch synthase: glgA (LPTSP3_g04710).
3. Amylose <=> Starch (R02110, EC 2.4.1.18). Catalysed by 1,4-alpha-glucan branching enzyme: LPTSP3_g22950.
4. Starch <=> Maltodextrin. Reaction R11261. No gene is listed for this step.
5. Maltodextrin <=> 1-alpha-D-[(1->4)-alpha-D-Glucosyl](n-1)-alpha-D-glucopyranoside. Reaction R01824. No gene is listed for this step.
6. 1-alpha-D-[(1->4)-alpha-D-Glucosyl](n-1)-alpha-D-glucopyranoside <=> alpha,alpha-Trehalose. Reaction R11256. No gene is listed for this step.

## Reaction sequence 19 (genes listed for only part of it)
1. dTDP-4-oxo-6-deoxy-D-glucose <=> dTDP-3,4-dioxo-2,6-dideoxy-D-glucose. dTDP-4-oxo-6-deoxy-D-glucose <=> dTDP-3,4-dioxo-2,6-dideoxy-D-glucose + H2O (R05518, EC 4.2.1.159). Catalysed by dTDP-4-dehydro-6-deoxy-alpha-D-glucopyranose 2,3-dehydratase: LPTSP3_g21200.
2. dTDP-3,4-dioxo-2,6-dideoxy-D-glucose <=> dTDP-4-oxo-2,6-dideoxy-D-glucose. dTDP-3,4-dioxo-2,6-dideoxy-D-glucose + NADPH + H+ <=> dTDP-4-oxo-2,6-dideoxy-D-glucose + NADP+ (R05526, EC 1.1.1.384). Catalysed by dTDP-3,4-didehydro-2,6-dideoxy-alpha-D-glucose 3-reductase: LPTSP3_g21190.
3. dTDP-4-oxo-2,6-dideoxy-D-glucose <=> dTDP-4-oxo-2,6-dideoxy-L-mannose. Reaction R08597. No gene is listed for this step.
4. dTDP-4-oxo-2,6-dideoxy-L-mannose <=> dTDP-L-olivose. Reaction R06434. No gene is listed for this step.

## Further reactions
  3-Oxo-OPC8-CoA <=> OPC6-CoA. OPC6-CoA + Acetyl-CoA <=> CoA + 3-Oxo-OPC8-CoA (R07891, EC 2.3.1.16). Catalysed by acetyl-CoA acyltransferase: LPTSP3_g17230, LPTSP3_g30500.
  3-Oxo-OPC6-CoA <=> OPC4-CoA. OPC4-CoA + Acetyl-CoA <=> CoA + 3-Oxo-OPC6-CoA (R07895, EC 2.3.1.16). Catalysed by acetyl-CoA acyltransferase: LPTSP3_g17230, LPTSP3_g30500.
  3-Oxo-OPC4-CoA <=> (+)-7-Isojasmonic acid CoA. (+)-7-Isojasmonic acid CoA + Acetyl-CoA <=> CoA + 3-Oxo-OPC4-CoA (R07899, EC 2.3.1.16). Catalysed by acetyl-CoA acyltransferase: LPTSP3_g17230, LPTSP3_g30500.
  Acetyl-CoA <=> Acetoacetyl-CoA. 2 Acetyl-CoA <=> CoA + Acetoacetyl-CoA (R00238, EC 2.3.1.16, 2.3.1.9). Catalysed by acetyl-CoA C-acetyltransferase: paaJ_1 (LPTSP3_g28680), LPTSP3_g29590, paaJ_4 (LPTSP3_g35310); acetyl-CoA acyltransferase: LPTSP3_g17230, LPTSP3_g30500.
  trans-Anhydromevalonate 5-phosphate <=> Isopentenyl phosphate. trans-Anhydromevalonate 5-phosphate <=> Isopentenyl phosphate + CO2 (R12895, EC 4.1.1.126). Catalysed by flavin prenyltransferase: ubiX (LPTSP3_g10090).
  2-Phosphoglycolate <=> Glycolate. 2-Phosphoglycolate + H2O <=> Glycolate + Orthophosphate (R01334, EC 3.1.3.18). Catalysed by phosphoglycolate phosphatase: LPTSP3_g17150.
  Hydrogen peroxide <=> Oxygen. 2 Hydrogen peroxide <=> Oxygen + 2 H2O (R00009, EC 1.11.1.6). Catalysed by catalase: katE (LPTSP3_g21520).
  Glyoxylate + L-Glutamate <=> 2-Oxoglutarate + Glycine. Glycine + 2-Oxoglutarate <=> Glyoxylate + L-Glutamate (R00372, EC 2.6.1.-). Catalysed by 2-aminoadipate transaminase: LPTSP3_g10540.
  Glycine <=> L-Serine. 5,10-Methylenetetrahydrofolate + Glycine + H2O <=> Tetrahydrofolate + L-Serine (R00945, EC 2.1.2.1). Catalysed by glycine hydroxymethyltransferase: glyA (LPTSP3_g09930).
  Glycine <=> Ammonia. Glycine + Tetrahydrofolate + NAD+ <=> 5,10-Methylenetetrahydrofolate + Ammonia + CO2 + NADH + H+ (R01221, EC 1.4.1.27). Catalysed by glycine cleavage system P protein (glycine dehydrogenase): gcvP (LPTSP3_g33290); dihydrolipoyl dehydrogenase: lpd_1 (LPTSP3_g05410), lpd_2 (LPTSP3_g10410); glycine cleavage system T protein (aminomethyltransferase): gcvT (LPTSP3_g33270); glycine cleavage system H protein: gcvH (LPTSP3_g33280).
  Demethylmenaquinol <=> Menaquinol. Demethylmenaquinol + S-Adenosyl-L-methionine <=> Menaquinol + S-Adenosyl-L-homocysteine (R09736, EC 2.1.1.163). Catalysed by demethylmenaquinone methyltransferase / 2-methoxy-6-polyprenyl-1,4-benzoquinol methylase: menG (LPTSP3_g38190).
  4-Hydroxybenzoate + all-trans-Polyprenyl diphosphate <=> 4-Hydroxy-3-polyprenylbenzoate. all-trans-Polyprenyl diphosphate + 4-Hydroxybenzoate <=> 4-Hydroxy-3-polyprenylbenzoate + Diphosphate (R05000, EC 2.5.1.39). Catalysed by 4-hydroxybenzoate polyprenyltransferase: ubiA (LPTSP3_g10080).
  4-Hydroxy-3-polyprenylbenzoate <=> 2-Polyprenylphenol. 2-Polyprenylphenol + CO2 <=> 4-Hydroxy-3-polyprenylbenzoate (R04985, EC 4.1.1.98). Catalysed by flavin prenyltransferase: ubiX.
  2-Methoxy-6-all-trans-polyprenyl-1,4-benzoquinol <=> 5-Methoxy-2-methyl-3-(all-trans-polyprenyl)benzene-1,4-diol. S-Adenosyl-L-methionine + 2-Methoxy-6-all-trans-polyprenyl-1,4-benzoquinol <=> S-Adenosyl-L-homocysteine + 5-Methoxy-2-methyl-3-(all-trans-polyprenyl)benzene-1,4-diol (R09737, EC 2.1.1.201). Catalysed by demethylmenaquinone methyltransferase / 2-methoxy-6-polyprenyl-1,4-benzoquinol methylase: menG.
  D-Fructose 6-phosphate <=> D-Mannose 6-phosphate. D-Mannose 6-phosphate <=> D-Fructose 6-phosphate (R00772, EC 5.3.1.8). Catalysed by mannose-6-phosphate isomerase: manA (LPTSP3_g03360).
  D-Mannose 6-phosphate <=> D-Mannose 1-phosphate (R01818, EC 5.4.2.8). Catalysed by phosphomannomutase: manB_2 (LPTSP3_g30450).
  D-Mannose 1-phosphate <=> GDP-mannose. GTP + D-Mannose 1-phosphate <=> Diphosphate + GDP-mannose (R00885, EC 2.7.7.13). Catalysed by mannose-1-phosphate guanylyltransferase: manC (LPTSP3_g30750).
  Anthraniloyl-CoA <=> 2-Methylquinolin-4-ol. Anthraniloyl-CoA + 2 Malonyl-CoA <=> 2-Methylquinolin-4-ol + 3 CO2 + 3 CoA (R12049, EC 2.3.1.-). Catalysed by acyl carrier protein: acpP (LPTSP3_g08240).
  Indoleglycerol phosphate <=> Indole. Indoleglycerol phosphate <=> Indole + D-Glyceraldehyde 3-phosphate (R02340, EC 4.2.1.20). Catalysed by tryptophan synthase alpha chain: trpA; tryptophan synthase beta chain: trpB.

This pathway is Biosynthesis of secondary metabolites - Leptospira kobayashii.
KEGG pathway lkb01110
Class: Pathway map
